A KEGG organism pathway
Organism: Bartonella sp. JB15 (Prokaryotes > Bacteria > Alphaproteobacteria > Bartonella)
Projected from a reference pathway through KEGG orthologs, so not all of it need apply to this organism.

## Reactions
- Shikimate 3-phosphate <=> 5-O-(1-Carboxyvinyl)-3-phosphoshikimate. Phosphoenolpyruvate + Shikimate 3-phosphate <=> Orthophosphate + 5-O-(1-Carboxyvinyl)-3-phosphoshikimate (R03460, EC 2.5.1.19). Catalysed by 3-phosphoshikimate 1-carboxyvinyltransferase: BJB15x_013160.
- Chorismate <=> Prephenate (R01715, EC 5.4.99.5). Catalysed by chorismate mutase: BJB15x_011700.
- Phenylpyruvate <=> L-Phenylalanine. L-Phenylalanine + 2-Oxoglutarate <=> Phenylpyruvate + L-Glutamate (R00694, EC 2.6.1.1). Catalysed by aspartate aminotransferase: BJB15x_002050.
- 3-(4-Hydroxyphenyl)pyruvate <=> L-Tyrosine. L-Tyrosine + 2-Oxoglutarate <=> 3-(4-Hydroxyphenyl)pyruvate + L-Glutamate (R00734, EC 2.6.1.1). Catalysed by aspartate aminotransferase: BJB15x_002050.

The pathway described above: Phenylalanine, tyrosine and tryptophan biosynthesis - Bartonella sp. JB15
KEGG pathway bart00400
Class: Metabolism > Amino acid metabolism
